Roseibacterium-elongatum (paromita98/RECONSTRUCTION-OF-GENOME-SCALE-METABOLIC-MODEL): sucrose degradation I (sucrose phosphotransferase)
Organism: Roseicyclus elongatus
3 reactions and 1 gene.

1. ATP:D-fructose 6-phosphotransferase, EC 2.7.1.4
   ATP + D-Fructose -> H+ + ADP + D-fructose-6-phosphate  (cytosol)
   Genes: NZ_CP004372_1_3202741_3203577

2. ATP:D-fructose 6-phosphotransferase, EC 2.7.1.4
   ATP + D-Fructose -> H+ + ADP + 6-O-phosphonato-beta-D-fructofuranose  (cytosol)
   Genes: NZ_CP004372_1_3202741_3203577

3. ATP:D-fructose 6-phosphotransferase, EC 2.7.1.4
   ATP + FRUCTOSE -> H+ + ADP + 6-O-phosphonato-beta-D-fructofuranose  (cytosol)
   Genes: NZ_CP004372_1_3202741_3203577